One subsystem of NT5019 (franciscozorrilla/melanie_screen_GEMs), a genome-scale metabolic model of an organism or community that the file does not name: 7 reactions and 6 genes.
The model file names no subsystems; reactions are grouped by the subsystem or pathway that their identifiers have in BiGG, VMH, KEGG or MetaCyc, so a group may be only a fragment of its pathway.

- Fumarate + H2O <=> L-Malate in the cytosol. Fumarase (EC 4.2.1.2), encoded by NZ_CP085932_1_2775.
- L-Malate + Nicotinamide adenine dinucleotide <=> H+ + Nicotinamide adenine dinucleotide - reduced + Oxaloacetate in the cytosol. Malate dehydrogenase (EC 1.1.1.37), encoded by NZ_CP085932_1_127.
- Acetyl-CoA + H2O + Oxaloacetate => Citrate + Coenzyme A + H+ in the cytosol. Citrate synthase (EC 2.3.3.3), encoded by NZ_CP085932_1_1436.
- Citrate <=> Isocitrate in the cytosol. Aconitase (EC 4.2.1.3), encoded by NZ_CP085932_1_1435.
- Isocitrate + Nicotinamide adenine dinucleotide phosphate <=> 2-Oxoglutarate + CO2 + Nicotinamide adenine dinucleotide phosphate - reduced in the cytosol. Isocitrate dehydrogenase (NADP) (EC 1.1.1.42), encoded by NZ_CP085932_1_743.
- 2-Oxoglutarate + H+ => CO2 + Succinic semialdehyde in the cytosol. 2 oxoglutarate decarboxylase (EC 4.1.1.71), encoded by NZ_CP085932_1_1283.
- Fumarate + Menaquinol 8 => Menaquinone 8 + Succinate in the cytosol. Fumarate reductase, no gene assigned.

Subsystem: Citric Acid Cycle